AGORA2 Bacteroides sp 2 2 4: Pentose and glucuronate interconversions
Organism: Bacteroides sp 2 2 4
14 reactions and 20 genes.

1. arabinose-5-phosphate isomerase, EC 5.3.1.13
   D-ribulose 5-phosphate(2-) ⇌ D-Arabinose 5-phosphate  (cytosol)
   Genes: 469590.5.peg.2905

2. altronate hydrolase, EC 4.2.1.7
   D-Altronate → 2-Dehydro-3-deoxy-D-gluconate + H2O  (cytosol)
   Genes: 469590.5.peg.3712

3. 2-dehydro-3-deoxygluconokinase, EC 2.7.1.178, 2.7.1.45
   2-Dehydro-3-deoxy-D-gluconate + ATP → 2-Dehydro-3-deoxy-D-gluconate 6-phosphate + ADP + H+  (cytosol)
   Genes: 469590.5.peg.3714

4. L-arabinose isomerase, EC 5.3.1.4
   L-arabinose ⇌ L-Ribulose  (cytosol)
   Genes: 469590.5.peg.876

5. glucuronate isomerase (D-glucuronate), EC 5.3.1.12
   D-glucuronate ⇌ D-Fructuronate  (cytosol)
   Genes: 469590.5.peg.4534

6. Mannonate oxidoreductase, EC 1.1.1.57
   D-Mannonate + NAD+ ⇌ D-Fructuronate + H+ + NADH  (cytosol)
   Genes: 469590.5.peg.1072 or 469590.5.peg.491

7. glucuronate isomerase (D-galacturonate), EC 5.3.1.12
   D-Galacturonate ⇌ D-Tagaturonate  (cytosol)
   Genes: 469590.5.peg.4534

8. tagaturonate reductase, EC 1.1.1.58
   D-Altronate + NAD+ ⇌ H+ + NADH + D-Tagaturonate  (cytosol)
   Genes: 469590.5.peg.4532

9. D-mannonate hydrolyase, EC 4.2.1.8
   D-Mannonate → 2-Dehydro-3-deoxy-D-gluconate + H2O  (cytosol)
   Genes: 469590.5.peg.1073 or 469590.5.peg.490

10. L-ribulose-5-phosphate 3-epimerase, EC 5.1.3.22, 5.-.-.-
   L-Ribulose 5-phosphate ⇌ L-Xylulose 5-phosphate  (cytosol)
   Genes: 469590.5.4076_38.peg

11. L-ribulose-phosphate 4-epimerase, EC 5.1.3.4
   L-Ribulose 5-phosphate ⇌ D-xylulose 5-phosphate(2-)  (cytosol)
   Genes: 469590.5.peg.875

12. Rhamnulokinase, EC 2.7.1.5
   ATP + L-xylulose ⇌ ADP + H+ + L-Xylulose 1-phosphate  (cytosol)
   Genes: 469590.5.peg.3423

13. UDPglucoseNAD+ oxidoreductase, EC 1.1.1.22
   H2O + 2 NAD+ + UDPglucose ⇌ 3 H+ + 2 NADH + UDP-D-glucuronate  (cytosol)
   Genes: 469590.5.peg.3847 or (469590.5.peg.4526 and 469590.5.peg.4527) or 469590.5.peg.4623 or (469590.5.peg.4640 and 469590.5.peg.4641)

14. xylose isomerase, EC 5.3.1.5
   aldehydo-D-xylose ⇌ D-xylulose  (cytosol)
   Genes: 469590.5.peg.4557

Genes: 469590.5.peg.2905, 469590.5.peg.3712, 469590.5.peg.876, 469590.5.peg.3714, 469590.5.peg.4534, 469590.5.peg.1072, 469590.5.peg.491, 469590.5.peg.1073, 469590.5.peg.490, 469590.5.4076_38.peg, 469590.5.peg.875, 469590.5.peg.3423, 469590.5.peg.4532, 469590.5.peg.3847, 469590.5.peg.4526, 469590.5.peg.4527, 469590.5.peg.4623, 469590.5.peg.4640, 469590.5.peg.4641, 469590.5.peg.4557